One subsystem of SRR9206196.asm1 (Gibbons-Lab/2021_microbiome_course_data), a genome-scale metabolic model of an organism or community that the file does not name: 3 reactions and 4 genes.
The model file names no subsystems; reactions are grouped by the subsystem or pathway that their identifiers have in BiGG, VMH, KEGG or MetaCyc, so a group may be only a fragment of its pathway.

1. Phosphoribosylamine---glycine ligase, EC 6.3.4.13
   ATP + Glycine + 5-Phospho-beta-D-ribosylamine <-> ADP + N1-(5-Phospho-D-ribosyl)glycinamide + H+ + Phosphate  (cytosol)
   Genes: k141_73_21

2. Phosphoribosylformylglycinamidine cyclo-ligase, EC 6.3.3.1
   ATP + 2-(Formamido)-N1-(5-phospho-D-ribosyl)acetamidine -> ADP + 5-amino-1-(5-phospho-D-ribosyl)imidazole + Phosphate + H+  (cytosol)
   Genes: k141_73_18

3. Phosphoribosylaminoimidazole carboxylase  ATP dependent
   5-amino-1-(5-phospho-D-ribosyl)imidazole + ATP + CO2 + H2O -> 5-amino-1-(5-phospho-D-ribosyl)imidazole-4-carboxylate + ADP + 2 H+ + Phosphate  (cytosol)
   Genes: k141_73_13 and k141_73_14

Subsystem: Purine metabolism (De novo)